Pathway: Ether lipid metabolism - Escherichia sp. F1
KEGG pathway esf00565
Organism: Escherichia sp. F1 (Prokaryotes > Bacteria > Enterobacteria > Escherichia)
Derived from the reference map by orthology, which does not show that the pathway is active here.
Only part of this genome's gene assignments is listed here.
Class: Metabolism > Lipid metabolism

Reactions:
- O-1-Alk-1-enyl-2-acyl-sn-glycero-3-phosphoethanolamine => 1-(1-Alkenyl)-sn-glycero-3-phosphoethanolamine. O-1-Alk-1-enyl-2-acyl-sn-glycero-3-phosphoethanolamine + H2O <=> 1-(1-Alkenyl)-sn-glycero-3-phosphoethanolamine + Carboxylate (R07379, EC 3.1.1.4). Catalysed by phospholipase A1/A2: pldA (ACK8NJ_23180).
- 1-Radyl-2-acyl-sn-glycero-3-phosphocholine => 1-Organyl-2-lyso-sn-glycero-3-phosphocholine. 1-Radyl-2-acyl-sn-glycero-3-phosphocholine + H2O <=> 1-Organyl-2-lyso-sn-glycero-3-phosphocholine + Carboxylate (R07387, EC 3.1.1.4). Catalysed by phospholipase A1/A2: pldA.
